# Sphingolipid metabolism - Stenotrophomonas maltophilia D457
KEGG pathway smz00600
Organism: Stenotrophomonas maltophilia D457 (Prokaryotes > Bacteria > other Gammaproteobacteria > Stenotrophomonas)
Genes are placed on KEGG's reference pathway by orthology. The organism may not use every step.
Class: Metabolism > Lipid metabolism

[Reactions]
* Gangliotriaosylceramide-II3 sulfate => Lactosylceramide sulfate. Gangliotriaosylceramide-II3 sulfate + H2O <=> Lactosylceramide sulfate + N-Acetyl-D-galactosamine (R12963, EC 3.2.1.52). Catalysed by hexosaminidase: nahB (SMD_3618).
* Globoside => alpha-D-Galactosyl-(1->4)-beta-D-galactosyl-(1->4)-beta-D-glucosyl-(1<->1)-ceramide. alpha-D-Galactosyl-(1->4)-beta-D-galactosyl-(1->4)-beta-D-glucosyl-(1<->1)-ceramide + N-Acetyl-D-galactosamine <=> Globoside + H2O (R04184, EC 3.2.1.52). Catalysed by hexosaminidase: nahB.
* N-Acetyl-D-galactosaminyl-(N-acetylneuraminyl)-D-galactosyl-D-glucosylceramide => GM3. N-Acetyl-D-galactosaminyl-(N-acetylneuraminyl)-D-galactosyl-D-glucosylceramide + H2O <=> GM3 + N-Acetyl-D-galactosamine (R04586, EC 3.2.1.52). Catalysed by hexosaminidase: nahB.
* GA2 => Lactosylceramide. GA2 + H2O <=> Lactosylceramide + N-Acetyl-D-galactosamine (R03492, EC 3.2.1.52). Catalysed by hexosaminidase: nahB.
